One subsystem of M_tuberculosis_iNJ661m (ankueken/network_reduction_by_balanced_complexes), a genome-scale metabolic model of Mycobacterium tuberculosis H37Rv: 17 reactions and 11 genes.
The model file names no subsystems; reactions are grouped by the subsystem or pathway that their identifiers have in BiGG, VMH, KEGG or MetaCyc, so a group may be only a fragment of its pathway.

- 2 H [cytoplasm] + Menaquinol-8 [cytoplasm] + 0.5 O2 [cytoplasm] => H2O [cytoplasm] + 2 H [extracellular] + Menaquinone-8 [cytoplasm]. cytochrome oxidase bd menaquinol 8 2 protons, encoded by cydC and cydD and cydB and cydA.
- carboxymycobactin-T-R8-carbon-final-carbon-is-carboxyl-group [cytoplasm] + Fe3 [extracellular] => iron-III-chelated-carboxymycobactin-T-R8-carbon-final-carbon-is-carboxyl-group [cytoplasm]. carboxymycobactin Fe3 loading, no gene assigned.
- iron-III-chelated-carboxymycobactin-T-R8-carbon-final-carbon-is-carboxyl-group => carboxymycobactin-T-R8-carbon-final-carbon-is-carboxyl-group + Fe3 in the cytoplasm. carboxymycobactin Fe3 unloading, no gene assigned.
- Oxidized-adrenal-ferredoxin + 2 Carbon-monoxide + 2 H2O => Reduced-adrenal-ferredoxin + 2 CO2 + 2 H in the cytoplasm. carbon monoxide dehydrogenase acetyl CoA synthase 2, encoded by Rv0373c and Rv0374c and Rv0375c.
- Reduced-adrenal-ferredoxin + 2 Nicotinamide-adenine-dinucleotide-phosphate => Oxidized-adrenal-ferredoxin + 2 Nicotinamide-adenine-dinucleotide-phosphate-reduced in the cytoplasm. ferredoxin oxidoreductase (EC 1.18.1.6), encoded by fprA or fprB.
- Oxidized-adrenal-ferredoxin + 2 Nicotinamide-adenine-dinucleotide-phosphate-reduced => Reduced-adrenal-ferredoxin + 2 Nicotinamide-adenine-dinucleotide-phosphate in the cytoplasm. ferredoxin oxidoreductase (EC 1.18.1.6), encoded by fprA or fprB.
- Reduced-adrenal-ferredoxin + 2 Nicotinamide-adenine-dinucleotide => Oxidized-adrenal-ferredoxin + 2 Nicotinamide-adenine-dinucleotide-reduced in the cytoplasm. ferredoxin oxidoreductase, encoded by fprA or fprB.
- Oxidized-adrenal-ferredoxin + 2 Nicotinamide-adenine-dinucleotide-reduced => Reduced-adrenal-ferredoxin + 2 Nicotinamide-adenine-dinucleotide in the cytoplasm. ferredoxin oxidoreductase, encoded by fprA or fprB.
- 2 mycothiol-reduced + Nicotinamide-adenine-dinucleotide-phosphate => H + mycothiol-oxidized-dimer + Nicotinamide-adenine-dinucleotide-phosphate-reduced in the cytoplasm. mycothiol reductase nadp dependent, encoded by mtr.
- H + mycothiol-oxidized-dimer + Nicotinamide-adenine-dinucleotide-phosphate-reduced => 2 mycothiol-reduced + Nicotinamide-adenine-dinucleotide-phosphate in the cytoplasm. mycothiol reductase nadp dependent, encoded by mtr.
- Oxidized-glutathione + 2 mycothiol-reduced => 2 Reduced-glutathione + mycothiol-oxidized-dimer in the cytoplasm. mycothiol reductase glutathione exchange, encoded by mtr.
- 2 Reduced-glutathione + mycothiol-oxidized-dimer => Oxidized-glutathione + 2 mycothiol-reduced in the cytoplasm. mycothiol reductase glutathione exchange, encoded by mtr.
- Formyl-CoA + H2O => Coenzyme-A + Formate + H in the cytoplasm. formyl coa hydrolase (EC 3.1.2.10), encoded by tesB2.
- ATP + Coenzyme-A + Formate => AMP + Formyl-CoA + Diphosphate in the cytoplasm. formyl coa CoA ligase, no gene assigned.
- AMP + Formyl-CoA + Diphosphate => ATP + Coenzyme-A + Formate in the cytoplasm. formyl coa CoA ligase, no gene assigned.
- Iron-II-mycobactin-T => Fe2 + mycobactin-T in the cytoplasm. Mycobactin Fe transfer, no gene assigned.
- Fe2 + mycobactin-T => Iron-II-mycobactin-T in the cytoplasm. Mycobactin Fe transfer, no gene assigned.

Subsystem: Redox Metabolism